KBase model GCF_000332115.1: Cofactor and Prosthetic Group Biosynthesis
Organism: Nonlabens dokdonensis DSW-6
4 reactions and 3 genes.
The model file names no subsystems; reactions are grouped by the subsystem or pathway that their identifiers have in BiGG, VMH, KEGG or MetaCyc, so a group may be only a fragment of its pathway.

1. Biotin synthase (rxn08180_c0), EC 2.8.1.6
   S-Adenosyl-L-methionine + S + Dethiobiotin -> L-Methionine + H+ + BIOT + 5'-Deoxyadenosine  (cytosol)
   Genes: DDD_RS05645

2. thiazole phosphate synthesis (rxn09310_c0)
   ATP + L-Tyrosine + L-Cysteine + 1-deoxy-D-xylulose5-phosphate -> H2O + CO2 + PPi + AMP + L-Alanine + 2 H+ + 4-Methyl-5--2-phosphoethyl-thiazole + 4-Hydroxy-benzylalcohol  (cytosol)
   Genes: DDD_RS08195 and DDD_RS01685

3. 4-amino-2-methyl-5-phosphomethylpyrimidine synthetase (rxn08131_c0)
   H2O + NAD + AIR -> NADH + 2 Formate + 4 H+ + 4-Amino-5-phosphomethyl-2-methylpyrimidine  (cytosol)

4. S-adenosylmethione:2-demethylmenaquinone methyltransferase (rxn10094_c0)
   S-Adenosyl-L-methionine + 2-Demethylmenaquinone 8 -> S-Adenosyl-homocysteine + H+ + Menaquinone 8  (cytosol)

Genes: DDD_RS05645, DDD_RS08195, DDD_RS01685